One subsystem of AGORA2 Salmonella enterica subsp enterica serovar Enteritidis str 640631, a genome-scale metabolic model of Salmonella enterica subsp enterica serovar Enteritidis str 640631, version 2.01: 3 reactions and 2 genes.

1. Glycodeoxycholate hydrolysis by bile salt hydrolase (EC 3.5.1.24), periplasmatic
   Glycodeoxycholic Acid + Water → deoxycholic acid + Glycine + proton  (periplasm)

2. rxn03289
   3alpha,7alpha,12alpha,24-Tetrahydroxy-5beta-cholestanoyl-CoA + Nicotinamide adenine dinucleotide ⇌ 3alpha,7alpha,12alpha-trihydroxy-24-oxo-5beta-cholestan-26-oyl-CoA(4-) + proton + Nicotinamide adenine dinucleotide - reduced  (cytosol)
   Genes: SEEE0631_RS41995 or SEEE0631_RS32925

3. Taurodeoxycholate hydrolysis by bile salt hydrolase (EC 3.5.1.24), periplasmatic
   Water + Taurodeoxycholic acid → deoxycholic acid + Taurine  (periplasm)

Genes: SEEE0631_RS41995, SEEE0631_RS32925

Subsystem: Bile acid metabolism